Pathway: Integrated stress response (ISR) signaling pathway - Shewanella sp. YLB-09
KEGG pathway shey04156
Organism: Shewanella sp. YLB-09 (Prokaryotes > Bacteria > other Gammaproteobacteria > Shewanella)
The steps and any description are KEGG's general ones. This genome's genes are matched to them by orthology.
Only part of this genome's gene assignments is listed here.
Class: Cellular Processes > Cell growth and death

[Genes]
- dnaK (FS418_20405): molecular chaperone DnaK [K04043]
- groL (FS418_23870): chaperonin GroEL [K04077; EC 5.6.1.7]
